Fructose and mannose metabolism in Blautia massiliensis GD9
Subsystem of AGORA2 Blautia massiliensis GD9, a genome-scale metabolic model of Blautia massiliensis GD9, version 2.01. It holds 17 reactions and 12 genes.

reaction | equation | compartment | EC | gene rule | PMID
ETHRTLK: Erythritol kinase | ATP + Erythritol → ADP + D-Erythritol 1-phosphate + H+ | cytosol | - | - | -
ETHRTL1PDH: D-erythritol 1-phosphate dehydrogenase | D-Erythritol 1-phosphate + NADP+ ⇌ D-Erythrulose 1-phosphate + H+ + NADPH | cytosol | - | - | -
ERYTH1PDE: D-erythrulose 1-phosphate 3-epimerase | D-Erythrulose 1-phosphate ⇌ L-Erythrulose 1-phosphate | cytosol | - | - | -
ERYTH1PLE: L-erythrulose 1-phosphate isomerase | L-Erythrulose 1-phosphate ⇌ D-Erythrulose 4-phosphate | cytosol | - | - | -
ERYTH4PDE: D-erythrulose 4-phosphate isomerase | L-Erythrulose 1-phosphate ⇌ D-Erythrose 4-phosphate | cytosol | - | - | -
FBA2: D-Fructose 1-Phosphate D-Glyceraldehyde-3-Phosphate-Lyase | D-Fructose 1-phosphate ⇌ Dihydroxyacetone phosphate + D-Glyceraldehyde | cytosol | 4.1.2.13 | BN3261_RS02835 or BN3261_RS09115 or BN3261_RS08445 | -
FCLPA: L-fuculose 1-phosphate aldolase | L-Fuculose 1-phosphate ⇌ Dihydroxyacetone phosphate + (S)-lactaldehyde | cytosol | 4.1.2.17 | - | -
RMPA: Rhamnulose-1-phosphate aldolase | L-Rhamnulose 1-phosphate ⇌ Dihydroxyacetone phosphate + (S)-lactaldehyde | cytosol | 4.1.2.19 | BN3261_RS07100 | -
FCI: L-fucose isomerase | L-fucose ⇌ L-fuculose | cytosol | 5.3.1.25 | BN3261_RS16880 | -
FCLK: L-fuculokinase | ATP + L-fuculose → ADP + L-Fuculose 1-phosphate + H+ | cytosol | 2.7.1.51 | - | -
HEX4: Hexokinase (D-Mannose:ATP) | ATP + D-Mannose → ADP + H+ + D-Mannose 6-phosphate | cytosol | 2.7.1.1, 2.7.1.7 | - | -
MAN6PI: Mannose-6-Phosphate Isomerase | D-Mannose 6-phosphate ⇌ D-Fructose 6-phosphate | cytosol | 5.3.1.8 | - | -
MANA4: Alpha-galactosidase (EC 3.2.1.22) | H2O + mannotriose (beta-1,4) ⇌ D-Galactose + Melibiose | cytosol | 3.2.1.22 | BN3261_RS00505 or BN3261_RS09450 or BN3261_RS16280 or BN3261_RS16290 | -
RMI: L-rhamnose isomerase | L-Rhamnose ⇌ L-Rhamnulose | cytosol | 5.3.1.14 | - | -
RMK: rhamnulokinase | ATP + L-Rhamnulose → ADP + H+ + L-Rhamnulose 1-phosphate | cytosol | 2.7.1.5 | BN3261_RS09050 | -
SBTD_D2: D-Sorbitol Dehydrogenase (D-Fructose Producing) | NAD+ + D-glucitol → D-Fructose + H+ + NADH | cytosol | 1.1.1.14, 1.1.1.15 | - | -
HEX7: Hexokinase (D-Fructose:ATP) | ATP + D-Fructose → ADP + D-Fructose 6-phosphate + H+ | cytosol | 2.7.1.1, 2.7.1.4 | BN3261_RS07950 or BN3261_RS15500 | -

Genes: BN3261_RS02835, BN3261_RS09115, BN3261_RS08445, BN3261_RS16880, BN3261_RS07950, BN3261_RS15500, BN3261_RS00505, BN3261_RS09450, BN3261_RS16280, BN3261_RS16290, BN3261_RS09050, BN3261_RS07100